# Sulfur relay system - Salmonella enterica subsp. enterica serovar Gallinarum/pullorum CDC1983-67
KEGG pathway sega04122
Organism: Salmonella enterica subsp. enterica serovar Gallinarum/pullorum CDC1983-67 (Prokaryotes > Bacteria > Enterobacteria > Salmonella)
The steps and any description are KEGG's general ones. This genome's genes are matched to them by orthology.
Class: Genetic Information Processing > Folding, sorting and degradation

Ubiquitin and ubiquitin-like proteins (Ubls) are signalling messengers that control many cellular functions, such as cell proliferation, apoptosis, and DNA repair. It is suggested that Ub-protein modification evolved from prokaryotic sulfurtransfer systems. Molybdenum cofactor (Moco) and thiamin are sulfur-containing cofactors whose biosynthesis includes a key sulfur transfer step that uses unique sulfur carrier proteins, MoaD and ThiS. Ubiquitin, MoaD, and ThiS are all structurally related proteins whose C-termini are activated through adenylation by homologous E1-like enzymes. s2T biosynthesis may share similar chemistry with Moco and thiamin synthesis. In Saccharomyces cerevisiae, Urm1 and Uba4 function as part of a ubl protein conjugation system, though they have sequence homology to bacterial sulfur-transfer enzymes and the ability to function in sulfur transfer.

## Interactions and regulation (reference wiring, genes placed by orthology)
nifS activates sseA.
nifS activates SPUCDC_3984 [tusA].
SPUCDC_3984 [tusA] activates SPUCDC_4117 [tusD].
SPUCDC_4117 [tusD] activates SPUCDC_4118 [tusC] and yccK.
yccK activates trmU by binding.
moaD binds moeB.
moaD activates moaE.
nifS activates moeB.
SPUCDC_4119 [tusB] activates SPUCDC_4118 [tusC].
nifS activates thiI.
thiI binds thiF.
SPUCDC_3409 [thiS] activates thiF.

## Genes
nifS (SPUCDC_0333): Cysteine desulfurase [K04487; EC 2.8.1.7]
sseA (SPUCDC_0345): putative thiosulfate sulfurtransferase [K01011; EC 2.8.1.1, 2.8.1.2]
SPUCDC_3984: hypothetical protein [K04085; EC 2.8.1.-]
SPUCDC_4119: hypothetical protein [K07237]
SPUCDC_4118: hypothetical protein [K07236]
SPUCDC_4117: hypothetical protein [K07235; EC 2.8.1.-]
yccK (SPUCDC_1957): hypothetical protein in helD-serT intergenic region [K11179; EC 2.8.1.-]
trmU (SPUCDC_1038): tRNA (5-methylaminomethyl-2-thiouridylate)-methyltransferase [K00566; EC 2.8.1.13]
moaE (SPUCDC_2156): molybdopterin converting factor, subunit 2 [K03635; EC 2.8.1.12]
moaA (SPUCDC_2160): molybdenum cofactor biosynthesis protein A [K03639; EC 4.1.99.22]
moaD (SPUCDC_2157): molybdopterin converting factor, subunit 1 [K03636]
moeB (SPUCDC_2112): molybdopterin biosynthesis MoeB protein [K21029; EC 2.7.7.80]
moaC (SPUCDC_2158): molybdenum cofactor biosynthesis protein C [K03637; EC 4.6.1.17]
mog (SPUCDC_0008): molybdopterin biosynthesis Mog protein [K03831; EC 2.7.7.75]
moaB (SPUCDC_2159): molybdenum cofactor biosynthesis protein B [K03638; EC 2.7.7.75]
thiI (SPUCDC_2528): thiamine biosynthesis protein ThiI [K03151; EC 2.8.1.4]
SPUCDC_3409: thiamine biosynthesis protein [K03154]
thiF (SPUCDC_3408): thiamine biosynthesis protein [K03148; EC 2.7.7.73]
